One subsystem of Path2Models BMID000000140795, a genome-scale metabolic model of Pseudomonas mendocina (strain ymp): 1 reaction and 1 gene.
The model assigns no subsystems; reactions are grouped by the KEGG pathway of their KEGG reaction, so a group may be only a fragment of its pathway. Arrows are two-way because the pipeline did not curate directions.

1. 1-Acyl-glycerone-3-phosphate:long-chain-alcohol O-3-phospho-2-oxopropanyltransferase, EC 2.5.1.26
   1-acylglycerone 3-phosphate + fatty alcohol ⇌ Long-chain acid anion + O-alkylglycerone phosphate  (intracellular)
   Genes: Pmen_1558

Subsystem: Ether lipid metabolism